Riboflavin metabolism in Blattabacterium cuenoti BPAA
Subsystem of KBase model GCF_000348805.1, a genome-scale metabolic model of Blattabacterium cuenoti BPAA. It holds 9 reactions and 5 genes.
The model file names no subsystems; reactions are grouped by the subsystem or pathway that their identifiers have in BiGG, VMH, KEGG or MetaCyc, so a group may be only a fragment of its pathway.

- D-Ribulose5-phosphate → Formate + H+ + 3-4-dihydroxy-2-butanone4-phosphate in the cytosol. D-ribulose 5-phosphate formate-lyase (L-3,4-dihydroxybutan-2-one 4-phosphate-forming) (EC 4.1.99.12), encoded by BPAA_RS01585.
- 4--1-D-Ribitylamino-5-aminouracil + 3-4-dihydroxy-2-butanone4-phosphate ⇌ 2 H2O + Phosphate + H+ + 6-7-Dimethyl-8--1-D-ribityllumazine in the cytosol. 5-amino-6-(D-ribitylamino)uracil butanedionetransferase (EC 2.5.1.78), encoded by BPAA_RS00450.
- H+ + 2 6-7-Dimethyl-8--1-D-ribityllumazine → Riboflavin + 4--1-D-Ribitylamino-5-aminouracil in the cytosol. 6,7-Dimethyl-8-(1-D-ribityl)lumazine:6,7-dimethyl-8-(1-D-ribityl)lumazine 2,3-butanediyltransferase (EC 2.5.1.9), encoded by BPAA_RS02775.
- ATP + Riboflavin ⇌ ADP + FMN + H+ in the cytosol. ATP:riboflavin 5'-phosphotransferase (EC 2.7.1.26), encoded by BPAA_RS02795.
- ATP + FMN → PPi + FAD in the cytosol. ATP:FMN adenylyltransferase (EC 2.7.7.2), encoded by BPAA_RS02795.
- 3 H2O + GTP → PPi + Formate + 3 H+ + 2,5-Diamino-6-(5'-phosphoribosylamino)-4-pyrimidineone in the cytosol. GTP 7,8-8,9-dihydrolase (diphosphate-forming) (EC 3.5.4.25), encoded by BPAA_RS01585.
- H2O + H+ + 2,5-Diamino-6-(5'-phosphoribosylamino)-4-pyrimidineone → NH3 + 5-Amino-6--5-phosphoribosylaminouracil in the cytosol. 2,5-Diamino-6-hydroxy-4-(5-phosphoribosylamino)-pyrimidine 2-aminohydrolase (EC 3.5.4.26), encoded by BPAA_RS02445.
- NADP + 5-Amino-6--5-phosphoribitylaminouracil ⇌ NADPH + H+ + 5-Amino-6--5-phosphoribosylaminouracil in the cytosol. 5-amino-6-(5-phosphoribitylamino)uracil:NADP+ 1'-oxidoreductase (EC 1.1.1.193), encoded by BPAA_RS02445.
- H2O + 5-Amino-6--5-phosphoribitylaminouracil → Phosphate + 4--1-D-Ribitylamino-5-aminouracil in the cytosol. pyrimidine phosphatase (EC 3.1.3.-, 3.1.3.104), no gene assigned.